One subsystem of AGORA2 Streptococcus agalactiae GB00900, a genome-scale metabolic model of Streptococcus agalactiae GB00900, version 2.01: 22 reactions and 17 genes.

1. Carbamoyl-Phosphate Synthase (Glutamine-Hydrolysing), EC 6.3.5.5
   2 ATP + L-glutamine + H2O + Bicarbonate => 2 ADP + Carbamoyl phosphate + L-glutamate + 2 H+ + phosphate  (cytosol)
   Genes: 1154943.3.494_1.peg or 1154943.3.495_4.peg

2. aspartate carbamoyltransferase, EC 2.1.3.2
   L-aspartate + Carbamoyl phosphate => N-Carbamoyl-L-aspartate + H+ + phosphate  (cytosol)

3. Dihydroorotase, EC 3.5.2.3
   (S)-dihydroorotate + H2O <=> N-Carbamoyl-L-aspartate + H+  (cytosol)
   Genes: 1154943.3.1394_6.peg or 1154943.3.758_6.peg

4. CTP Synthase (Glutamine), EC 6.3.4.2
   ATP + L-glutamine + H2O + UTP => ADP + CTP + L-glutamate + 2 H+ + phosphate  (cytosol)
   Genes: 1154943.3.2082_19.peg

5. Fumarate dependent DHORD, EC 1.3.98.1
   (S)-dihydroorotate + Fumarate => Orotate + Succinate  (cytosol)
   Genes: 1154943.3.1646_9.peg

6. Orotidine-5-phosphate pyrophosphate phosphoribosyltransferase, EC 2.4.2.10
   Orotate + 5-Phospho-alpha-D-ribose 1-diphosphate => Orotidine 5-phosphate + Diphosphate  (cytosol)
   Genes: 1154943.3.760_13.peg

7. Orotidine-5-Phosphate Decarboxylase, EC 4.1.1.23
   H+ + Orotidine 5-phosphate => CO2 + UMP  (cytosol)
   Genes: 1154943.3.761_14.peg

8. Uridine Kinase (ATP:Uridine), EC 2.7.1.213, 2.7.1.48
   ATP + Uridine => ADP + H+ + UMP  (cytosol)
   Genes: SAG0352_RS0100190 or udk

9. cytidine kinase (dCTP:Cytidine), EC 2.7.1.48
   Cytidine + dCTP => CMP + dCDP + H+  (cytosol)
   Genes: SAG0352_RS0100190

10. cytidine kinase (dUTP:Cytidine), EC 2.7.1.48
   Cytidine + dUTP => CMP + dUDP + H+  (cytosol)
   Genes: SAG0352_RS0100190

11. cytidine kinase (dATP:Cytidine), EC 2.7.1.48
   Cytidine + dATP => CMP + dADP + H+  (cytosol)
   Genes: SAG0352_RS0100190

12. cytidine kinase (dGTP:Cytidine), EC 2.7.1.48
   Cytidine + dGTP => CMP + dGDP + H+  (cytosol)
   Genes: SAG0352_RS0100190

13. cytidine kinase (dTTP:Cytidine), EC 2.7.1.48
   Cytidine + dTTP => CMP + dTDP + H+  (cytosol)
   Genes: SAG0352_RS0100190

14. uridine kinase (GTP:Uridine), EC 2.7.1.48
   GTP + Uridine => GDP + H+ + UMP  (cytosol)
   Genes: SAG0352_RS0100190 or udk

15. uridine kinase (ITP:Uridine), EC 2.7.1.48
   ITP(3-) + Uridine => H+ + IDP(3-) + UMP  (cytosol)
   Genes: SAG0352_RS0100190 or udk

16. uridine kinase (UTP:Uridine), EC 2.7.1.48
   Uridine + UTP => H+ + UDP + UMP  (cytosol)
   Genes: SAG0352_RS0100190

17. uridine kinase (dCTP:Uridine), EC 2.7.1.48
   dCTP + Uridine => dCDP + H+ + UMP  (cytosol)
   Genes: SAG0352_RS0100190

18. uridine kinase (dUTP:Uridine), EC 2.7.1.48
   dUTP + Uridine => dUDP + H+ + UMP  (cytosol)
   Genes: SAG0352_RS0100190

19. uridine kinase (dATP:Uridine), EC 2.7.1.48
   dATP + Uridine => dADP + H+ + UMP  (cytosol)
   Genes: SAG0352_RS0100190

20. uridine kinase (dGTP:Uridine), EC 2.7.1.48
   dGTP + Uridine => dGDP + H+ + UMP  (cytosol)
   Genes: SAG0352_RS0100190

21. uridine kinase (dTTP:Uridine), EC 2.7.1.48
   dTTP + Uridine => dTDP + H+ + UMP  (cytosol)
   Genes: SAG0352_RS0100190

22. yUMP synthetase, EC 4.2.1.70
   alpha-D-Ribose 5-phosphate + uracil <=> H2O + Pseudouridine 5-phosphate  (cytosol)
   Genes: (SAG0352_RS0110650 and SAG0352_RS0103705) or (SAG0352_RS0102565 and unknown genes and (SAG0352_RS0107510 or WP_001222207.1) and (SAG0352_RS0103105 or SAG0352_RS0100310))

Subsystem: Pyrimidine synthesis